Pathway: Degradation of aromatic compounds - Torulaspora globosa
KEGG pathway tgb01220
Organism: Torulaspora globosa (Eukaryotes > Fungi > Ascomycetes > Saccharomycetes)
The steps and any description are KEGG's general ones. This genome's genes are matched to them by orthology.
Class: Pathway map

Microorganisms are known to be capable of degrading diverse chemical substances including man-made chemicals in the environment that are mostly aromatic compounds. This diagram illustrates combination patterns of reaction modules for biodegradation of aromatic compounds, consisting of three main types of ring dihydroxylation modules, followed by meta- or ortho-cleavage modules, together with an optional preprocessing module for converting methyl group to carboxyl group on the aromatic ring.

## Reactions
* 6-Hydroxyhexanoic acid => Adipate semialdehyde. 6-Hydroxyhexanoic acid + NADP+ <=> Adipate semialdehyde + NADPH + H+ (R05231, EC 1.1.1.2). Catalysed by alcohol dehydrogenase (NADP+): HG536_0D04380.
* 1-Hydroxymethylnaphthalene => 1-Naphthaldehyde. 1-Hydroxymethylnaphthalene + NAD+ <=> 1-Naphthaldehyde + NADH + H+ (R06917, EC 1.1.1.1). Catalysed by S-(hydroxymethyl)glutathione dehydrogenase / alcohol dehydrogenase: HG536_0B05250; alcohol dehydrogenase, propanol-preferring: HG536_0A04110, HG536_0G01590, HG536_0G02200; alcohol dehydrogenase: HG536_0H04870.
* (2-Naphthyl)methanol => 2-Naphthaldehyde. (2-Naphthyl)methanol + NAD+ <=> 2-Naphthaldehyde + NADH + H+ (R06927, EC 1.1.1.1). Catalysed by S-(hydroxymethyl)glutathione dehydrogenase / alcohol dehydrogenase: HG536_0B05250; alcohol dehydrogenase, propanol-preferring: HG536_0A04110, HG536_0G01590, HG536_0G02200; alcohol dehydrogenase: HG536_0H04870.
